Path2Models BMID000000142653: Alanine, aspartate and glutamate metabolism
Organism: Mycobacterium tuberculosis H37Rv
30 reactions and 27 genes.
The model assigns no subsystems; reactions are grouped by the KEGG pathway of their KEGG reaction, so a group may be only a fragment of its pathway. Arrows are two-way because the pipeline did not curate directions.

reaction | equation | compartment | EC | gene rule | PMID
5-phosphoribosylamine:diphosphate phospho-alpha-D-ribosyltransferase (glutamate-amidating) | H2O + L-glutamine zwitterion + 5-phosphoribosyl diphosphate ⇌ diphosphate(3-) + 5-phosphonato-D-ribosylaminium(1-) + L-glutamate | intracellular | 2.4.2.14 | RVBD_0808 | -
hydrogen-carbonate:L-glutamine amido-ligase (ADP-forming, carbamate-phosphorylating) | H2O + 2 ATP + L-glutamine zwitterion + bicarbonate ⇌ 2 H(+) + carbamoyl phosphate(2-) + 2 ADP + L-glutamate + phosphate | intracellular | 6.3.5.5 | RVBD_1383 or RVBD_1384 | -
carbamoyl-phosphate:L-aspartate carbamoyltransferase | H(+) + N-carbamoyl-L-aspartate(2-) + phosphate ⇌ carbamoyl phosphate(2-) + L-aspartate(1-) | intracellular | 2.1.3.2 | RVBD_1380 | -
IMP:L-aspartate ligase (GDP-forming) | H(+) + IMP(2-) + L-aspartate(1-) + GTP ⇌ 2 H(+) + GDP(2-) + N(6)-(1,2-dicarboxylatoethyl)-AMP(4-) + phosphate | intracellular | 6.3.4.4 | RVBD_0357c | -
N6-(1,2-dicarboxyethyl)AMP AMP-lyase (fumarate-forming) | AMP + fumarate(2-) ⇌ N(6)-(1,2-dicarboxylatoethyl)-AMP(4-) | intracellular | 4.3.2.2 | RVBD_0777 | -
L-aspartate:L-glutamine amido-ligase (AMP-forming) | H2O + ATP + L-glutamine zwitterion + L-aspartate(1-) ⇌ H(+) + diphosphate(3-) + AMP + L-asparagine zwitterion + L-glutamate | intracellular | 6.3.5.4 | RVBD_2201 or RVBD_1538c or RVBD_3858c or RVBD_3859c | -
L-Asparagine amidohydrolase | NH4(+) + L-aspartate(1-) ⇌ L-asparagine zwitterion + H2O | intracellular | 3.5.1.1, 3.5.1.38, 3.5.5.4 | RVBD_1538c or RVBD_2201 | -
L-aspartate:ammonia ligase (AMP-forming) | H(+) + diphosphate(3-) + AMP + L-asparagine zwitterion ⇌ NH4(+) + ATP + L-aspartate(1-) | intracellular | 6.3.1.1, 6.3.5.4 | RVBD_1538c or RVBD_2201 | -
L-Aspartic acid:oxygen oxidoreductase (deaminating) | H2O + dioxygen + L-aspartate(1-) ⇌ NH4(+) + hydrogen peroxide + oxaloacetate | intracellular | 1.4.3.15, 1.4.3.16, 1.4.3.2 | RVBD_1595 | -
L-Alanine:NAD+ oxidoreductase (deaminating) | H2O + L-alanine zwitterion + NAD(+) ⇌ H(+) + NADH(2-) + NH4(+) + pyruvate | intracellular | 1.4.1.1 | RVBD_2780 or RVBD_0337c | -
Succinate-semialdehyde:NAD+ oxidoreductase | 2 H(+) + NADH(2-) + succinate(2-) ⇌ 4-oxobutanoate + H2O + NAD(+) | intracellular | 1.2.1.16, 1.2.1.24 | RVBD_0234c or RVBD_1731 | -
L-glutamate:NAD+ oxidoreductase (transaminating) | H(+) + NADH(2-) + 2-oxoglutarate + L-glutamine zwitterion ⇌ NAD(+) + 2 L-glutamate | intracellular | 1.4.1.14 | RVBD_3858c or RVBD_3859c or RVBD_2476c or RVBD_2201 | -
L-Alanine:2-oxoglutarate aminotransferase | pyruvate + L-glutamate ⇌ 2-oxoglutarate + L-alanine zwitterion | intracellular | 2.6.1.2 | RVBD_0337c or RVBD_2780 | -
L-Glutamate:NADP+ oxidoreductase (transaminating) | H(+) + 2-oxoglutarate + L-glutamine zwitterion + NADPH ⇌ NADP(+) + 2 L-glutamate | intracellular | 1.4.1.13 | RVBD_3858c or RVBD_3859c or RVBD_2476c or RVBD_2201 | -
L-glutamate:NAD+ oxidoreductase (deaminating) | H2O + NAD(+) + L-glutamate ⇌ H(+) + NADH(2-) + NH4(+) + 2-oxoglutarate | intracellular | 1.4.1.2, 1.4.1.3, 1.4.1.4 | RVBD_2476c or RVBD_3858c or RVBD_3859c | -
4-aminobutanoate:2-oxoglutarate aminotransferase | 4-oxobutanoate + L-glutamate ⇌ 4-aminobutanoate + 2-oxoglutarate | intracellular | 2.6.1.19 | RVBD_2589 | -
L-glutamate 1-carboxy-lyase (4-aminobutanoate-forming) | H(+) + L-glutamate ⇌ CO(2) + 4-aminobutanoate | intracellular | 4.1.1.15, 4.1.1.19 | RVBD_3432c | -
4-aminobutyrate transaminase (pyruvate dependent) | 4-oxobutanoate + L-alanine zwitterion ⇌ 4-aminobutanoate + pyruvate | intracellular | 2.6.1.-, 2.6.1.96 | RVBD_2589 | -
L-Alanine:glyoxylate aminotransferase | pyruvate + glycine ⇌ L-alanine zwitterion + glyoxylate | intracellular | 2.6.1.44 | RVBD_0337c or RVBD_2780 | -
L-alanine:oxaloacetate aminotransferase | pyruvate + L-aspartate(1-) ⇌ L-alanine zwitterion + oxaloacetate | intracellular | 2.6.1.12 | RVBD_0337c or RVBD_2780 | -
L-Aspartate:2-oxoglutarate aminotransferase | oxaloacetate + L-glutamate ⇌ 2-oxoglutarate + L-aspartate(1-) | intracellular | 2.6.1.1 | RVBD_0337c | -
L-Glutamate:NADP+ oxidoreductase (deaminating) | H2O + NADP(+) + L-glutamate ⇌ H(+) + NH4(+) + 2-oxoglutarate + NADPH | intracellular | 1.4.1.13, 1.4.1.2, 1.4.1.3, 1.4.1.4 | RVBD_2476c or RVBD_3858c or RVBD_3859c | -
L-Glutamate:ammonia ligase (ADP-forming) | H(+) + L-glutamine zwitterion + ADP + phosphate ⇌ NH4(+) + ATP + L-glutamate | intracellular | 6.3.1.2 | RVBD_1878 or RVBD_2220 or RVBD_2222c or RVBD_2860c | -
(S)-1-pyrroline-5-carboxylate:NAD+ oxidoreductase | 2 H2O + (S)-1-pyrroline-5-carboxylate + NAD(+) ⇌ H(+) + NADH(2-) + L-glutamate | intracellular | 1.5.1.-, 1.5.1.12 | RVBD_1187 | -
(S)-1-pyrroline-5-carboxylate:NADP+ oxidoreductase | 2 H2O + (S)-1-pyrroline-5-carboxylate + NADP(+) ⇌ H(+) + NADPH + L-glutamate | intracellular | 1.5.1.12 | RVBD_1187 | -
L-glutamine:D-fructose-6-phosphate isomerase (deaminating) | L-glutamine zwitterion + beta-D-fructofuranose 6-phosphate(2-) ⇌ 2-ammonio-2-deoxy-D-glucopyranose 6-phosphate(1-) + L-glutamate | intracellular | 2.6.1.16 | RVBD_3436c or RVBD_1151c | -
L-Glutamine amidohydrolase | H2O + L-glutamine zwitterion ⇌ NH4(+) + L-glutamate | intracellular | 1.4.1.13, 1.4.7.1, 3.5.1.2, 3.5.1.38, 4.3.3.6, 6.3.5.4, 6.3.5.5 | RVBD_1878 or RVBD_2220 or RVBD_2222c or RVBD_2860c | -
L-Citrulline:L-aspartate ligase (AMP-forming) | H(+) + diphosphate(3-) + AMP + (N(omega)-L-arginino)succinate(1-) ⇌ L-citrulline zwitterion + ATP + L-aspartate(1-) | intracellular | 6.3.4.5 | RVBD_1658 | -
Succinate-semialdehyde:NADP+ oxidoreductase | 2 H(+) + succinate(2-) + NADPH ⇌ 4-oxobutanoate + H2O + NADP(+) | intracellular | 1.2.1.16, 1.2.1.79 | RVBD_0234c or RVBD_1731 | -
2-(Nomega-L-arginino)succinate arginine-lyase (fumarate-forming) | L-argininium(1+) + fumarate(2-) ⇌ (N(omega)-L-arginino)succinate(1-) | intracellular | 4.3.2.1 | RVBD_1659 | -